One subsystem of Generic genome-scale metabolic model of Homo sapiens (QuantitativeBiology/ai-hackathon-humangem), a genome-scale metabolic model of Homo sapiens: 12 reactions and 15 genes.

1. very-long-chain 3-oxoacyl-CoA synthase (heptadecanoyl-CoA), EC 2.3.1.199
   H+ + heptadecanoyl-CoA + malonyl-CoA → 3-oxononadecanoyl-CoA + CO2 + CoA  (cytosol)
   Genes: ELOVL5 or ELOVL1 or ELOVL4 or ELOVL3 or ELOVL7 or ELOVL6 or ELOVL2
   Evidence: PMID 10479480

2. hydroxysteroid 17-beta dehydrogenase (3-oxononadecanoyl-CoA), EC 1.1.1.330
   3-oxononadecanoyl-CoA + H+ + NADPH → 3-hydroxynonadecanoyl-CoA + NADP+  (cytosol)
   Genes: HSD17B12
   Evidence: PMID 10479480

3. very-long-chain (3R)-3-hydroxyacyl-CoA dehydratase (3-hydroxynonadecanoyl-CoA), EC 4.2.1.134
   3-hydroxynonadecanoyl-CoA → (2E)-nonadecenoyl-CoA + H2O  (cytosol)
   Genes: HACD3 or HIGD2A or HACD1 or HACD4 or HACD2
   Evidence: PMID 10479480

4. very-long-chain enoyl-CoA reductase ((2E)-nonadecenoyl-CoA), EC 1.3.1.93
   (2E)-nonadecenoyl-CoA + H+ + NADPH → NADP+ + nonadecanoyl-CoA  (cytosol)
   Genes: TECR or TECRL
   Evidence: PMID 10479480

5. very-long-chain 3-oxoacyl-CoA synthase (malonyl-CoA), EC 2.3.1.199
   H+ + malonyl-CoA + nonadecanoyl-CoA → 3-oxoheneicosanoyl-CoA + CO2 + CoA  (cytosol)
   Genes: ELOVL5 or ELOVL1 or ELOVL4 or ELOVL3 or ELOVL7 or ELOVL6 or ELOVL2
   Evidence: PMID 10479480

6. hydroxysteroid 17-beta dehydrogenase (3-oxoheneicosanoyl-CoA), EC 1.1.1.330
   3-oxoheneicosanoyl-CoA + H+ + NADPH → 3-hydroxyheneicosanoyl-CoA + NADP+  (cytosol)
   Genes: HSD17B12
   Evidence: PMID 10479480

7. very-long-chain (3R)-3-hydroxyacyl-CoA dehydratase (3-hydroxyheneicosanoyl-CoA), EC 4.2.1.134
   3-hydroxyheneicosanoyl-CoA → (2E)-heneicosenoyl-CoA + H2O  (cytosol)
   Genes: HACD3 or HIGD2A or HACD1 or HACD4 or HACD2
   Evidence: PMID 10479480

8. very-long-chain enoyl-CoA reductase ((2E)-heneicosenoyl-CoA), EC 1.3.1.93
   (2E)-heneicosenoyl-CoA + H+ + NADPH → heneicosanoyl-CoA + NADP+  (cytosol)
   Genes: TECR or TECRL
   Evidence: PMID 10479480

9. very-long-chain 3-oxoacyl-CoA synthase (heneicosanoyl-CoA), EC 2.3.1.199
   H+ + heneicosanoyl-CoA + malonyl-CoA → 3-oxotricosanoyl-CoA + CO2 + CoA  (cytosol)
   Genes: ELOVL5 or ELOVL1 or ELOVL4 or ELOVL3 or ELOVL7 or ELOVL6 or ELOVL2
   Evidence: PMID 10479480

10. hydroxysteroid 17-beta dehydrogenase (3-oxotricosanoyl-CoA), EC 1.1.1.330
   3-oxotricosanoyl-CoA + H+ + NADPH → 3-hydroxytricosanoyl-CoA + NADP+  (cytosol)
   Genes: HSD17B12
   Evidence: PMID 10479480

11. very-long-chain (3R)-3-hydroxyacyl-CoA dehydratase (3-hydroxytricosanoyl-CoA), EC 4.2.1.134
   3-hydroxytricosanoyl-CoA → (2E)-tricosenoyl-CoA + H2O  (cytosol)
   Genes: HACD3 or HACD1 or HACD4 or HACD2
   Evidence: PMID 10479480

12. trans-2,3-enoyl-CoA reductase ((2E)-tricosenoyl-CoA), EC 1.3.1.93
   (2E)-tricosenoyl-CoA + H+ + NADPH → NADP+ + tricosanoyl-CoA  (cytosol)
   Genes: TECR
   Evidence: PMID 10479480

Genes: ELOVL5, ELOVL1, ELOVL4, ELOVL3, ELOVL7, ELOVL6, ELOVL2, HSD17B12, HACD3, HIGD2A, HACD1, HACD4, HACD2, TECR, TECRL

Subsystem: Fatty acid elongation (odd-chain)